Pathway: Lysine degradation - Streptococcus pyogenes MGAS15252 (serotype M59)
KEGG pathway stg00310
Organism: Streptococcus pyogenes MGAS15252 (serotype M59) (Prokaryotes > Bacteria > Bacilli > Streptococcus)
The steps and any description are KEGG's general ones. This genome's genes are matched to them by orthology.
Class: Metabolism > Amino acid metabolism

## Reactions
5-Oxopentanoate <=> Glutarate. 5-Oxopentanoate + NAD+ + H2O <=> Glutarate + NADH + H+ (R02401, EC 1.2.1.20). Catalysed by succinate-semialdehyde dehydrogenase / glutarate-semialdehyde dehydrogenase: MGAS15252_0813.
Acetoacetyl-CoA => Acetyl-CoA. 2 Acetyl-CoA <=> CoA + Acetoacetyl-CoA (R00238, EC 2.3.1.9). Catalysed by acetyl-CoA C-acetyltransferase: MGAS15252_0461, atoB.2 (MGAS15252_1240), atoB.1 (MGAS15252_0155).
Enzyme N6-(dihydrolipoyl)lysine => Enzyme N6-(lipoyl)lysine. Enzyme N6-(dihydrolipoyl)lysine + NAD+ <=> Enzyme N6-(lipoyl)lysine + NADH + H+ (R07618, EC 1.8.1.4). Catalysed by dihydrolipoyl dehydrogenase: acoL (MGAS15252_0782).
Acetoacetate + Butanoyl-CoA => Acetoacetyl-CoA. Butanoyl-CoA + Acetoacetate <=> Butanoic acid + Acetoacetyl-CoA (R01365, EC 2.8.3.9). Catalysed by acetate CoA/acetoacetate CoA-transferase alpha subunit: atoD.2 (MGAS15252_1241), atoD.1 (MGAS15252_0156); acetate CoA/acetoacetate CoA-transferase beta subunit: atoA.1 (MGAS15252_0157), atoA.2 (MGAS15252_1242).
